# Aminoacyl-tRNA biosynthesis - Streptomyces sp. 4F
KEGG pathway strf00970
Organism: Streptomyces sp. 4F (Prokaryotes > Bacteria > Actinomycetota > Streptomyces)
Genes are placed on KEGG's reference pathway by orthology. The organism may not use every step.
Class: Genetic Information Processing > Translation

Reactions:
L-Tyrosine => L-Tyrosyl-tRNA(Tyr). ATP + L-Tyrosine + tRNA(Tyr) <=> AMP + Diphosphate + L-Tyrosyl-tRNA(Tyr) (R02918, EC 6.1.1.1). Catalysed by tyrosyl-tRNA synthetase: ASR50_08800.
L-Alanine => L-Alanyl-tRNA. ATP + L-Alanine + tRNA(Ala) <=> AMP + Diphosphate + L-Alanyl-tRNA (R03038, EC 6.1.1.7). Catalysed by alanyl-tRNA synthetase: ASR50_07090, ASR50_31595.
L-Arginine => L-Arginyl-tRNA(Arg). ATP + L-Arginine + tRNA(Arg) <=> AMP + Diphosphate + L-Arginyl-tRNA(Arg) (R03646, EC 6.1.1.19). Catalysed by arginyl-tRNA synthetase: ASR50_20420, ASR50_24230.
L-Asparaginyl-tRNA(Asn) => L-Aspartyl-tRNA(Asn). L-Asparaginyl-tRNA(Asn) + L-Glutamate + Orthophosphate + ADP <=> L-Aspartyl-tRNA(Asn) + L-Glutamine + ATP + H2O (R04212, EC 6.3.5.6). Catalysed by aspartyl-tRNA(Asn)/glutamyl-tRNA(Gln) amidotransferase subunit A: ASR50_13720, ASR50_24890; aspartyl-tRNA(Asn)/glutamyl-tRNA(Gln) amidotransferase subunit B: ASR50_24900; aspartyl-tRNA(Asn)/glutamyl-tRNA(Gln) amidotransferase subunit C: ASR50_24885.
L-Cysteine => L-Cysteinyl-tRNA(Cys). ATP + L-Cysteine + tRNA(Cys) <=> AMP + Diphosphate + L-Cysteinyl-tRNA(Cys) (R03650, EC 6.1.1.16). Catalysed by cysteinyl-tRNA synthetase: ASR50_18365.
Glutaminyl-tRNA => L-Glutamyl-tRNA(Gln). Glutaminyl-tRNA + L-Glutamate + Orthophosphate + ADP <=> L-Glutamyl-tRNA(Gln) + L-Glutamine + ATP + H2O (R03905, EC 6.3.5.7). Catalysed by aspartyl-tRNA(Asn)/glutamyl-tRNA(Gln) amidotransferase subunit A: ASR50_13720, ASR50_24890; aspartyl-tRNA(Asn)/glutamyl-tRNA(Gln) amidotransferase subunit B: ASR50_24900; aspartyl-tRNA(Asn)/glutamyl-tRNA(Gln) amidotransferase subunit C: ASR50_24885.
Glycine => Glycyl-tRNA(Gly). ATP + Glycine + tRNA(Gly) <=> AMP + Diphosphate + Glycyl-tRNA(Gly) (R03654, EC 6.1.1.14). Catalysed by glycyl-tRNA synthetase: ASR50_12085.
L-Histidine => L-Histidyl-tRNA(His). ATP + L-Histidine + tRNA(His) <=> AMP + Diphosphate + L-Histidyl-tRNA(His) (R03655, EC 6.1.1.21). Catalysed by histidyl-tRNA synthetase: ASR50_07120.
L-Isoleucine => L-Isoleucyl-tRNA(Ile). ATP + L-Isoleucine + tRNA(Ile) <=> AMP + Diphosphate + L-Isoleucyl-tRNA(Ile) (R03656, EC 6.1.1.5). Catalysed by isoleucyl-tRNA synthetase: ASR50_10130.
L-Leucine => L-Leucyl-tRNA. ATP + L-Leucine + tRNA(Leu) <=> AMP + Diphosphate + L-Leucyl-tRNA (R03657, EC 6.1.1.4). Catalysed by leucyl-tRNA synthetase: ASR50_12405.
L-Lysine => L-Lysyl-tRNA. ATP + L-Lysine + tRNA(Lys) <=> AMP + Diphosphate + L-Lysyl-tRNA (R03658, EC 6.1.1.6). Catalysed by lysyl-tRNA synthetase, class I: ASR50_20425.
L-Methionine => L-Methionyl-tRNA. ATP + L-Methionine + tRNA(Met) <=> AMP + Diphosphate + L-Methionyl-tRNA (R03659, EC 6.1.1.10). Catalysed by methionyl-tRNA synthetase: ASR50_16465.
L-Methionyl-tRNA + 10-Formyltetrahydrofolate <=> Tetrahydrofolate + N-Formylmethionyl-tRNA (R03940, EC 2.1.2.9). Catalysed by methionyl-tRNA formyltransferase: ASR50_06950.
L-Phenylalanine => L-Phenylalanyl-tRNA(Phe). ATP + L-Phenylalanine + tRNA(Phe) <=> AMP + Diphosphate + L-Phenylalanyl-tRNA(Phe) (R03660, EC 6.1.1.20). Catalysed by phenylalanyl-tRNA synthetase alpha chain: ASR50_07630; phenylalanyl-tRNA synthetase beta chain: ASR50_07625.
L-Proline => L-Prolyl-tRNA(Pro). ATP + L-Proline + tRNA(Pro) <=> AMP + Diphosphate + L-Prolyl-tRNA(Pro) (R03661, EC 6.1.1.15). Catalysed by prolyl-tRNA synthetase: ASR50_25505, ASR50_25740.
L-Serine => L-Seryl-tRNA(Ser). ATP + L-Serine + tRNA(Ser) <=> AMP + Diphosphate + L-Seryl-tRNA(Ser) (R03662, EC 6.1.1.11). Catalysed by seryl-tRNA synthetase: ASR50_17130.
L-Threonine => L-Threonyl-tRNA(Thr). ATP + L-Threonine + tRNA(Thr) <=> AMP + Diphosphate + L-Threonyl-tRNA(Thr) (R03663, EC 6.1.1.3). Catalysed by threonyl-tRNA synthetase: thrS (ASR50_07230), ASR50_16265.
L-Tryptophan => L-Tryptophanyl-tRNA(Trp). ATP + L-Tryptophan + tRNA(Trp) <=> AMP + Diphosphate + L-Tryptophanyl-tRNA(Trp) (R03664, EC 6.1.1.2). Catalysed by tryptophanyl-tRNA synthetase: ASR50_14605, ASR50_22155.
L-Valine => L-Valyl-tRNA(Val). ATP + L-Valine + tRNA(Val) <=> AMP + Diphosphate + L-Valyl-tRNA(Val) (R03665, EC 6.1.1.9). Catalysed by valyl-tRNA synthetase: ASR50_12625.
L-Aspartate => L-Aspartyl-tRNA(Asp). tRNA(Asp) + L-Aspartate + ATP <=> L-Aspartyl-tRNA(Asp) + Diphosphate + AMP (R05577, EC 6.1.1.12). Catalysed by aspartyl-tRNA synthetase: ASR50_16435.
L-Glutamate => L-Glutamyl-tRNA(Glu). tRNA(Glu) + L-Glutamate + ATP <=> L-Glutamyl-tRNA(Glu) + Diphosphate + AMP (R05578, EC 6.1.1.17). Catalysed by glutamyl-tRNA synthetase: ASR50_25135.
L-Serine => L-Seryl-tRNA(Sec). ATP + L-Serine + tRNA(Sec) <=> AMP + Diphosphate + L-Seryl-tRNA(Sec) (R08218, EC 6.1.1.11). Catalysed by seryl-tRNA synthetase: ASR50_17130.

Other genes on the map:
ASR50_12420: tRNA-Ala [K14218]
ASR50_12430: tRNA-Ala [K14218]
ASR50_16705: tRNA-Ala [K14218]
ASR50_19405: tRNA-Ala [K14218]
ASR50_13080: tRNA-Arg [K14219]
ASR50_17290: tRNA-Arg [K14219]
ASR50_19245: tRNA-Arg [K14219]
ASR50_24220: tRNA-Arg [K14219]
ASR50_11905: tRNA-Asn [K14220]
ASR50_11910: tRNA-Asn [K14220]
ASR50_17720: tRNA-Asp [K14221]
ASR50_17735: tRNA-Asp [K14221]
ASR50_26425: tRNA-Asp [K14221]
ASR50_07335: tRNA-Cys [K14222]
ASR50_14210: tRNA-Cys [K14222]
ASR50_19665: tRNA-Gln [K14223]
ASR50_25145: tRNA-Gln [K14223]
ASR50_25160: tRNA-Gln [K14223]
ASR50_17740: tRNA-Glu [K14224]
ASR50_25150: tRNA-Glu [K14224]
ASR50_25155: tRNA-Glu [K14224]
ASR50_25165: tRNA-Glu [K14224]
ASR50_07330: tRNA-Gly [K14225]
ASR50_12665: tRNA-Gly [K14225]
ASR50_15815: tRNA-Gly [K14225]
ASR50_17610: tRNA-Gly [K14225]
ASR50_17635: tRNA-Gly [K14225]
ASR50_17640: tRNA-Gly [K14225]
ASR50_13580: tRNA-His [K14226]
ASR50_16745: tRNA-Ile [K14227]
ASR50_08025: tRNA-Leu [K14228]
ASR50_09835: tRNA-Leu [K14228]
ASR50_14035: tRNA-Leu [K14228]
ASR50_16625: tRNA-Leu [K14228]
ASR50_19830: tRNA-Leu [K14228]
ASR50_29560: tRNA-Leu [K14228]
ASR50_13695: tRNA-Lys [K14229]
ASR50_13755: tRNA-Lys [K14229]
ASR50_13775: tRNA-Lys [K14229]
ASR50_17765: tRNA-Lys [K14229]
ASR50_11900: tRNA-Met [K14230]
ASR50_17790: tRNA-Met [K14230]
ASR50_21205: tRNA-Met [K14230]
ASR50_23675: tRNA-Met [K14230]
ASR50_23685: tRNA-Met [K14230]
ASR50_17730: tRNA-Phe [K14231]
ASR50_12660: tRNA-Pro [K14232]
ASR50_15245: tRNA-Pro [K14232]
ASR50_30650: tRNA-Pro [K14232]
ASR50_30735: tRNA-Pro [K14232]
ASR50_30850: tRNA-Pro [K14232]
ASR50_17120: tRNA-Ser [K14233]
ASR50_17215: tRNA-Ser [K14233]
ASR50_17285: tRNA-Ser [K14233]
ASR50_17495: tRNA-Ser [K14233]
ASR50_17575: tRNA-Ser [K14233]
ASR50_15035: tRNA-Thr [K14234]
ASR50_18405: tRNA-Thr [K14234]
ASR50_21200: tRNA-Thr [K14234]
ASR50_26005: tRNA-Thr [K14234]
ASR50_21245: tRNA-Trp [K14235]
ASR50_21175: tRNA-Tyr [K14236]
ASR50_07250: tRNA-Val [K14237]
ASR50_07285: tRNA-Val [K14237]
ASR50_07340: tRNA-Val [K14237]
ASR50_07345: tRNA-Val [K14237]
ASR50_07350: tRNA-Val [K14237]
ASR50_11375: tRNA-Val [K14237]
